One subsystem of Saccharomyces_cerevisiae (Yeast-Species-GEMs, yeastGEM), a genome-scale metabolic model of Saccharomyces cerevisiae: 11 reactions and 8 genes.

1. acetyl-CoA carboxylase, reaction, EC 6.3.4.14
   acetyl-CoA + ATP + bicarbonate => ADP + H+ + malonyl-CoA + phosphate  (cytoplasm)
   Genes: BPL1 [YDL141W] and ACC1 [YNR016C]
   KEGG R00742; MetaNetX MNXR95219

2. adenosylmethionine-8-amino-7-oxononanoate transaminase, EC 2.6.1.62
   8-amino-7-oxononanoate + S-adenosyl-L-methionine <=> 7,8-diaminononanoate + S-adenosyl-4-methylthio-2-oxobutanoate  (cytoplasm)
   Genes: BIO3 [YNR058W]
   KEGG R03231; MetaNetX MNXR95806

3. dethiobiotin synthase, EC 6.3.3.3
   7,8-diaminononanoate + ATP + CO2 <=> ADP + dethiobiotin + 3 H+ + phosphate  (cytoplasm)
   Genes: BIO4 [YNR057C]
   KEGG R03182; MetaNetX MNXR97180

4. biotin synthase, EC 2.8.1.6
   dethiobiotin + polysulphur <=> biotin + 2 H+  (cytoplasm)
   Genes: BIO2 [YGR286C]

5. biotin-[acetyl-CoA-carboxylase] ligase, EC 6.3.4.-, 6.3.4.10, 6.3.4.11, 6.3.4.15, 6.3.4.9
   ATP + biotin + H+ => biotinyl-5'-AMP + diphosphate  (cytoplasm)
   Genes: BPL1 [YDL141W]
   KEGG R01074; MetaNetX MNXR96208

6. B-ketoacyl-ACP synthase (acetoacetyl-ACP), EC 2.3.1.41
   acetyl-ACP + carboxyacetyl-ACP + H+ => CO2 + ACP1 + acetoacetyl-ACP  (mitochondrion)
   Genes: CEM1 [YER061C] and ACP1 [YKL192C]

7. 3-oxoacyl-ACP reductase (3-hydroxybutanoyl-ACP), EC 1.1.1.100
   H+ + NADPH + acetoacetyl-ACP => NADP(+) + 3-hydroxybutanoyl-ACP  (mitochondrion)
   Genes: OAR1 [YKL055C]

8. B-ketoacyl-ACP synthase (3-oxo-hexanoyl-ACP), EC 2.3.1.41
   carboxyacetyl-ACP + H+ + butanoyl-ACP => CO2 + ACP1 + 3-oxo-hexanoyl-ACP  (mitochondrion)
   Genes: CEM1 [YER061C] and ACP1 [YKL192C]

9. 3-oxoacyl-ACP reductase (3-hydroxyhexanoyl-ACP), EC 1.1.1.100
   H+ + NADPH + 3-oxo-hexanoyl-ACP => NADP(+) + 3-hydroxyhexanoyl-ACP  (mitochondrion)
   Genes: OAR1 [YKL055C]

10. B-ketoacyl-ACP synthase (3-oxo-octanoyl-ACP), EC 2.3.1.41
   carboxyacetyl-ACP + H+ + hexanoyl-ACP => CO2 + ACP1 + 3-oxo-octanoyl-ACP  (mitochondrion)
   Genes: CEM1 [YER061C] and ACP1 [YKL192C]

11. 3-oxoacyl-ACP reductase (3-hydroxyoctanoyl-ACP), EC 1.1.1.100
   H+ + NADPH + 3-oxo-octanoyl-ACP => NADP(+) + 3-hydroxyoctanoyl-ACP  (mitochondrion)
   Genes: OAR1 [YKL055C]

Subsystem: Biotin metabolism